Nitrogen cycle - Neisseria meningitidis 053442 (serogroup C)
KEGG pathway nmn01310
Organism: Neisseria meningitidis 053442 (serogroup C) (Prokaryotes > Bacteria > Betaproteobacteria > Neisseria)
Genes are placed on KEGG's reference pathway by orthology. The organism may not use every step.
Class: Pathway map

Reactions
- Nitric oxide => Nitrous oxide. 2 Nitric oxide + 2 Ferrocytochrome c + 2 H+ <=> Nitrous oxide + 2 Ferricytochrome c + H2O (R00294, EC 1.7.2.5). Catalysed by nitric oxide reductase subunit B: nor (NMCC_1531).
